# Protein export - Rhodopseudomonas palustris TIE-1
KEGG pathway rpt03060
Organism: Rhodopseudomonas palustris TIE-1 (Prokaryotes > Bacteria > Alphaproteobacteria > Rhodopseudomonas)
The steps and any description are KEGG's general ones. This genome's genes are matched to them by orthology.
Class: Genetic Information Processing > Folding, sorting and degradation

Genes
  Rpal_3647: preprotein translocase, SecY subunit [K03076]
  Rpal_3694: preprotein translocase, SecE subunit [K03073]
  Rpal_3232: preprotein translocase, SecG subunit [K03075]
  Rpal_3172: protein-export membrane protein SecD [K03072]
  Rpal_3171: protein-export membrane protein SecF [K03074]
  Rpal_3173: preprotein translocase, YajC subunit [K03210]
  Rpal_0636: 60 kDa inner membrane insertion protein [K03217]
  Rpal_0511: preprotein translocase, SecA subunit [K03070; EC 7.4.2.8]
  Rpal_0304: protein-export protein SecB [K03071]
  Rpal_0246: signal recognition particle protein [K03106; EC 3.6.5.4]
  ffs (Rpal_R0060): SRP RNA; RNA component of signal recognition particle [K01983]
  Rpal_0207: signal recognition particle-docking protein FtsY [K03110]
  Rpal_3189: twin-arginine translocation protein, TatA/E family subunit [K03116]
  Rpal_3188: putative sec-independent protein translocase protein [K03117]
  Rpal_3187: Sec-independent protein translocase, TatC subunit [K03118]
  Rpal_0892: signal peptidase I [K03100; EC 3.4.21.89]
  Rpal_2971: signal peptidase I [K03100; EC 3.4.21.89]
  Rpal_4860: lipoprotein signal peptidase [K03101; EC 3.4.23.36]
